One subsystem of KBase model GCF_001187845.1, a genome-scale metabolic model of Octadecabacter temperatus: 44 reactions and 38 genes.
The model file names no subsystems; reactions are grouped by the subsystem or pathway that their identifiers have in BiGG, VMH, KEGG or MetaCyc, so a group may be only a fragment of its pathway.

1. Transport of dicarboxylates, extracellular, EC 2.A.56.-.-
   H+ [extracellular space] + Fumarate [extracellular space] ⇌ H+ [cytosol] + Fumarate [cytosol]
   Genes: OSB_RS06065 and OSB_RS04020 and OSB_RS03860 and OSB_RS03885 and OSB_RS12315 and OSB_RS09385 and OSB_RS10495 and OSB_RS12875 and OSB_RS08630

2. Transport of succinate, extracellular, EC 2.A.56.-.-
   Succinate [extracellular space] + H+ [extracellular space] ⇌ Succinate [cytosol] + H+ [cytosol]
   Genes: OSB_RS06065 and OSB_RS12875 and OSB_RS03885 and OSB_RS03860 and OSB_RS12315 and OSB_RS09385 and OSB_RS10495 and OSB_RS04020 and OSB_RS08630

3. Lead (Pb+2) ABC transporter
   H2O [cytosol] + ATP [cytosol] + Pb [cytosol] → ADP [cytosol] + Phosphate [cytosol] + H+ [cytosol] + Pb [extracellular space]
   Genes: OSB_RS13710

4. oligopeptide-transporting ATPase, EC 3.6.3.23, 3.A.1.5.-
   H2O [cytosol] + ATP [cytosol] + L-alanylglycine [extracellular space] → ADP [cytosol] + Phosphate [cytosol] + H+ [cytosol] + L-alanylglycine [cytosol]
   Genes: (OSB_RS06440 and OSB_RS05700) or OSB_RS05685 or (OSB_RS10625 and OSB_RS05705 and OSB_RS06435) or OSB_RS10610

5. Dipeptide transport via ABC system (ala-thr), EC 3.A.1.5.-
   H2O [cytosol] + ATP [cytosol] + ala-L-Thr-L [extracellular space] → ADP [cytosol] + Phosphate [cytosol] + H+ [cytosol] + ala-L-Thr-L [cytosol]
   Genes: (OSB_RS06440 and OSB_RS05700) or OSB_RS05685 or (OSB_RS10625 and OSB_RS05705 and OSB_RS06435) or OSB_RS10610

6. phosphate ABC transporter permease protein
   PPi [cytosol] + H+ [cytosol] → PPi [extracellular space] + H+ [extracellular space]
   Genes: OSB_RS13680

7. Dipeptide transport via ABC system (ala-glu), EC 3.A.1.5.-
   H2O [cytosol] + ATP [cytosol] + ala-L-glu-L [extracellular space] → ADP [cytosol] + Phosphate [cytosol] + H+ [cytosol] + ala-L-glu-L [cytosol]
   Genes: (OSB_RS05700 and OSB_RS06440) or OSB_RS05685 or (OSB_RS10625 and OSB_RS05705 and OSB_RS06435) or OSB_RS10610

8. oligopeptide-transporting ATPase, EC 3.6.3.23, 3.A.1.5.-
   H2O [cytosol] + ATP [cytosol] + Cys-Gly [extracellular space] → ADP [cytosol] + Phosphate [cytosol] + H+ [cytosol] + Cys-Gly [cytosol]
   Genes: (OSB_RS05700 and OSB_RS06440) or OSB_RS05685 or (OSB_RS10625 and OSB_RS05705 and OSB_RS06435) or OSB_RS10610

9. Ammonia transport via diffusion
   NH3 [extracellular space] ⇌ NH3 [cytosol]
   Genes: OSB_RS07005 and OSB_RS00740

10. oligopeptide-transporting ATPase, EC 3.6.3.23, 3.A.1.5.-
   H2O [cytosol] + ATP [cytosol] + Gly-Met [extracellular space] → ADP [cytosol] + Phosphate [cytosol] + H+ [cytosol] + Gly-Met [cytosol]
   Genes: (OSB_RS05700 and OSB_RS06440) or OSB_RS05685 or (OSB_RS10625 and OSB_RS05705 and OSB_RS06435) or OSB_RS10610

11. cytochrome oxidase bo3 (ubiquinol-8: 2.5 protons)
   0.5 O2 [cytosol] + 2.5 H+ [cytosol] + Ubiquinol-8 [cytosol] → H2O [cytosol] + 2.5 H+ [extracellular space] + Ubiquinone-8 [cytosol]
   Genes: OSB_RS02350 or (OSB_RS15235 and OSB_RS15240)

12. oligopeptide-transporting ATPase, EC 3.6.3.23, 3.A.1.5.-
   H2O [cytosol] + ATP [cytosol] + ala-L-asp-L [extracellular space] → ADP [cytosol] + Phosphate [cytosol] + H+ [cytosol] + ala-L-asp-L [cytosol]
   Genes: (OSB_RS06440 and OSB_RS05700) or OSB_RS05685 or (OSB_RS10625 and OSB_RS05705 and OSB_RS06435) or OSB_RS10610

13. Gly-Phe ABC transporters, EC 3.A.1.5.-
   H2O [cytosol] + ATP [cytosol] + Gly-Phe [extracellular space] → ADP [cytosol] + Phosphate [cytosol] + H+ [cytosol] + Gly-Phe [cytosol]
   Genes: (OSB_RS05700 and OSB_RS06440) or OSB_RS05685 or (OSB_RS10625 and OSB_RS05705 and OSB_RS06435) or OSB_RS10610

14. Gly-Cys ABC transporters, EC 3.A.1.5.-
   H2O [cytosol] + ATP [cytosol] + Gly-Cys [extracellular space] → ADP [cytosol] + Phosphate [cytosol] + H+ [cytosol] + Gly-Cys [cytosol]
   Genes: (OSB_RS06440 and OSB_RS05700) or OSB_RS05685 or (OSB_RS10625 and OSB_RS05705 and OSB_RS06435) or OSB_RS10610

15. oligopeptide-transporting ATPase, EC 3.6.3.23, 3.A.1.5.-
   H2O [cytosol] + ATP [cytosol] + Gly-Gln [extracellular space] → ADP [cytosol] + Phosphate [cytosol] + H+ [cytosol] + Gly-Gln [cytosol]
   Genes: (OSB_RS05700 and OSB_RS06440) or OSB_RS05685 or (OSB_RS10625 and OSB_RS05705 and OSB_RS06435) or OSB_RS10610

16. iron (III) dicitrate transport via ABC system
   H2O [cytosol] + ATP [cytosol] + 2 Citrate [extracellular space] + fe3 [extracellular space] → ADP [cytosol] + Phosphate [cytosol] + H+ [cytosol] + 2 Citrate [cytosol] + fe3 [cytosol]
   Genes: OSB_RS08930

17. Mg2+-importing ATPase, EC 3.6.3.2, 7.2.2.m
   H2O [cytosol] + ATP [cytosol] + Mg [extracellular space] → ADP [cytosol] + Phosphate [cytosol] + H+ [cytosol] + Mg [cytosol]

18. monosaccharide-transporting ATPase, EC 3.6.3.17
   H2O [cytosol] + ATP [cytosol] + Thyminose [extracellular space] → ADP [cytosol] + Phosphate [cytosol] + H+ [cytosol] + Thyminose [cytosol]
   Genes: OSB_RS03200 and OSB_RS03195

19. Inorganic phosphate transporter, EC 2.A.20.-.-
   Phosphate [cytosol] + H+ [cytosol] → Phosphate [extracellular space] + H+ [extracellular space]
   Genes: OSB_RS13680

20. ZN2t4
   Zn2+ [cytosol] + H+ [extracellular space] + K+ [extracellular space] ⇌ Zn2+ [extracellular space] + H+ [cytosol] + K+ [cytosol]
   Genes: OSB_RS00210

21. Gly-Try ABC transporters, EC 3.A.1.5.-
   H2O [cytosol] + ATP [cytosol] + Gly-Tyr [extracellular space] → ADP [cytosol] + Phosphate [cytosol] + H+ [cytosol] + Gly-Tyr [cytosol]
   Genes: (OSB_RS05700 and OSB_RS06440) or OSB_RS05685 or (OSB_RS10625 and OSB_RS05705 and OSB_RS06435) or OSB_RS10610

22. oligopeptide-transporting ATPase, EC 3.6.3.23, 3.A.1.5.-
   H2O [cytosol] + ATP [cytosol] + Ala-Leu [extracellular space] → ADP [cytosol] + Phosphate [cytosol] + H+ [cytosol] + Ala-Leu [cytosol]
   Genes: (OSB_RS05700 and OSB_RS06440) or OSB_RS05685 or (OSB_RS10625 and OSB_RS05705 and OSB_RS06435) or OSB_RS10610

23. cadminum transport out via antiport
   H+ [extracellular space] + K+ [extracellular space] + Cd2+ [cytosol] ⇌ H+ [cytosol] + K+ [cytosol] + Cd2+ [extracellular space]
   Genes: OSB_RS00210

24. oligopeptide-transporting ATPase, EC 3.6.3.23
   H2O [cytosol] + ATP [cytosol] + gly-asp-L [extracellular space] → ADP [cytosol] + Phosphate [cytosol] + H+ [cytosol] + gly-asp-L [cytosol]
   Genes: (OSB_RS06440 and OSB_RS05700) or OSB_RS05685 or (OSB_RS10625 and OSB_RS05705 and OSB_RS06435) or OSB_RS10610

25. Dipeptide transport via ABC system (gly-pro-L), EC 3.A.1.5.-
   H2O [cytosol] + ATP [cytosol] + gly-pro-L [extracellular space] → ADP [cytosol] + Phosphate [cytosol] + H+ [cytosol] + gly-pro-L [cytosol]
   Genes: (OSB_RS06440 and OSB_RS05700) or OSB_RS05685 or (OSB_RS10625 and OSB_RS05705 and OSB_RS06435) or OSB_RS10610

26. sulfate transport in via proton symport, EC 2.A.53.-.-
   Sulfate [extracellular space] + H+ [extracellular space] ⇌ Sulfate [cytosol] + H+ [cytosol]
   Genes: OSB_RS03765 and OSB_RS09410

27. cytochrome-c oxidase (H+/e- = 2), EC 1.9.3.1
   0.5 O2 [cytosol] + 6 H+ [cytosol] + 2 Cytochrome c2+ [cytosol] ⇌ H2O [cytosol] + 4 H+ [extracellular space] + 2 Cytochrome c3+ [cytosol]
   Genes: OSB_RS10795 and OSB_RS03685 and OSB_RS03705

28. D-ribose transport out via ABC system, EC 3.A.1.2.-
   H2O [cytosol] + ATP [cytosol] + D-Ribose [cytosol] → ADP [cytosol] + Phosphate [cytosol] + H+ [cytosol] + D-Ribose [extracellular space]
   Genes: OSB_RS03200 and OSB_RS03195

29. Gly-Leu ABC transporters, EC 3.A.1.5.-
   H2O [cytosol] + ATP [cytosol] + Gly-Leu [extracellular space] → ADP [cytosol] + Phosphate [cytosol] + H+ [cytosol] + Gly-Leu [cytosol]
   Genes: (OSB_RS06440 and OSB_RS05700) or OSB_RS05685 or (OSB_RS10625 and OSB_RS05705 and OSB_RS06435) or OSB_RS10610

30. Biotin ABC transporter
   H2O [cytosol] + ATP [cytosol] + BIOT [extracellular space] → ADP [cytosol] + Phosphate [cytosol] + H+ [cytosol] + BIOT [cytosol]
   Genes: OSB_RS09760

31. ABC-type manganese permease complex, EC 3.6.3.35, 3.A.1.15.-, 7.2.2.c
   H2O [cytosol] + ATP [cytosol] + Mn2+ [extracellular space] → ADP [cytosol] + Phosphate [cytosol] + Mn2+ [cytosol] + H+ [cytosol]
   Genes: OSB_RS01985 and OSB_RS01990 and OSB_RS01975 and OSB_RS01980

32. O2 transport via diffusion
   O2 [extracellular space] ⇌ O2 [cytosol]

33. choline transport via proton symport
   H+ [extracellular space] + Choline [extracellular space] ⇌ H+ [cytosol] + Choline [cytosol]
   Genes: OSB_RS00055

34. Dipeptide transport via ABC system (gly-glu)
   H2O [cytosol] + ATP [cytosol] + gly-glu-L [extracellular space] → ADP [cytosol] + Phosphate [cytosol] + H+ [cytosol] + gly-glu-L [cytosol]
   Genes: (OSB_RS05700 and OSB_RS06440) or OSB_RS05685 or (OSB_RS10625 and OSB_RS05705 and OSB_RS06435) or OSB_RS10610

35. oligopeptide-transporting ATPase, EC 3.6.3.23, 3.A.1.5.-
   H2O [cytosol] + ATP [cytosol] + Ala-Gln [extracellular space] → ADP [cytosol] + Phosphate [cytosol] + H+ [cytosol] + Ala-Gln [cytosol]
   Genes: (OSB_RS05700 and OSB_RS06440) or OSB_RS05685 or (OSB_RS10625 and OSB_RS05705 and OSB_RS06435) or OSB_RS10610

36. Dipeptide transport via ABC system (met-ala), EC 3.A.1.5.-
   H2O [cytosol] + ATP [cytosol] + met-L-ala-L [extracellular space] → ADP [cytosol] + Phosphate [cytosol] + H+ [cytosol] + met-L-ala-L [cytosol]
   Genes: (OSB_RS06440 and OSB_RS05700) or OSB_RS05685 or (OSB_RS10625 and OSB_RS05705 and OSB_RS06435) or OSB_RS10610

37. Dipeptide transport via ABC system (gly-asn), EC 3.A.1.5.-
   H2O [cytosol] + ATP [cytosol] + gly-asn-L [extracellular space] → ADP [cytosol] + Phosphate [cytosol] + H+ [cytosol] + gly-asn-L [cytosol]
   Genes: (OSB_RS06440 and OSB_RS05700) or OSB_RS05685 or (OSB_RS10625 and OSB_RS05705 and OSB_RS06435) or OSB_RS10610

38. oligopeptide-transporting ATPase, EC 3.6.3.23, 3.A.1.5.-
   H2O [cytosol] + ATP [cytosol] + Ala-His [extracellular space] → ADP [cytosol] + Phosphate [cytosol] + H+ [cytosol] + Ala-His [cytosol]
   Genes: (OSB_RS05700 and OSB_RS06440) or OSB_RS05685 or (OSB_RS10625 and OSB_RS05705 and OSB_RS06435) or OSB_RS10610

39. CO2 transporter via diffusion
   CO2 [extracellular space] ⇌ CO2 [cytosol]

40. cobalt transport in/out via permease (no H+)
   Co2+ [extracellular space] → Co2+ [cytosol]

41. chlorideion transport out via diffusion
   Cl- [extracellular space] → Cl- [cytosol]

42. transport of 4-hydroxybenzyl alcohol [extraorganism-cytosol](passive)
   4-Hydroxy-benzylalcohol [cytosol] → 4-Hydroxy-benzylalcohol [extracellular space]

43. Copper transport via ABC system
   H2O [cytosol] + ATP [cytosol] + Cu2+ [extracellular space] → ADP [cytosol] + Phosphate [cytosol] + Cu2+ [cytosol] + H+ [cytosol]
   Genes: OSB_RS13710

44. Copper-transporting ATPase, EC 3.6.3.-, 3.6.3.4, 3.A.3.-.-
   H2O [cytosol] + ATP [cytosol] + Cu2+ [cytosol] → ADP [cytosol] + Phosphate [cytosol] + Cu2+ [extracellular space] + H+ [cytosol]
   Genes: OSB_RS13710

Genes: OSB_RS06065, OSB_RS04020, OSB_RS03860, OSB_RS03885, OSB_RS12315, OSB_RS09385, OSB_RS10495, OSB_RS12875, OSB_RS08630, OSB_RS13710, OSB_RS06440, OSB_RS05700, OSB_RS05685, OSB_RS10625, OSB_RS05705, OSB_RS06435, OSB_RS10610, OSB_RS13680, OSB_RS07005, OSB_RS00740, OSB_RS02350, OSB_RS15235, OSB_RS15240, OSB_RS08930, OSB_RS03200, OSB_RS03195, OSB_RS00210, OSB_RS03765, OSB_RS09410, OSB_RS10795, OSB_RS03685, OSB_RS03705, OSB_RS09760, OSB_RS01985, OSB_RS01990, OSB_RS01975, OSB_RS01980, OSB_RS00055

Subsystem: Transport